A KEGG organism pathway
Organism: Pseudomonas putida BIRD-1 (Prokaryotes > Bacteria > other Gammaproteobacteria > Pseudomonas)
Derived from the reference map by orthology, which does not show that the pathway is active here.

## Reactions
* D-Glucose 1-phosphate => dTDP-glucose. dTTP + D-Glucose 1-phosphate <=> Diphosphate + dTDP-glucose (R02328, EC 2.7.7.24). Catalysed by glucose-1-phosphate thymidylyltransferase: PPUBIRD1_3825.
* dTDP-glucose => dTDP-4-oxo-6-deoxy-D-glucose. dTDP-glucose <=> dTDP-4-oxo-6-deoxy-D-glucose + H2O (R06513, EC 4.2.1.46). Catalysed by dTDP-glucose 4,6-dehydratase: PPUBIRD1_3827.

The pathway described above: Acarbose and validamycin biosynthesis - Pseudomonas putida BIRD-1
KEGG pathway ppb00525
Class: Metabolism > Biosynthesis of other secondary metabolites
